ZS_bin_9_pep (JianfengLiu1/Biohydrogen_GEMs_iMeta): Mannan Metabolism
Organism: an organism or community that the file does not name
6 reactions and 1 gene.
The model file names no subsystems; reactions are grouped by the subsystem or pathway that their identifiers have in BiGG, VMH, KEGG or MetaCyc, so a group may be only a fragment of its pathway.

1. Hydrolysis of galactomannan (GALMAN4)
   Galactomannan(n=4 repeat units mannose, alpha-1,4 man) + 3 H2O => D-Galactose + 3 D-Mannose  (cytosol)
   Genes: ZS_bin_9_GM001104
   MetaNetX MNXR99988

2. Hydrolysis of glucomannan (GLCMAN4)
   Glucomannan (n=4 repeat units, glc beta-1,4 man) + 3 H2O => D-Glucose + 3 D-Mannose  (cytosol)
   Genes: ZS_bin_9_GM001104
   MetaNetX MNXR100181

3. Hydrolysis of glucomannan (GLCMAN6)
   Glucomannan (n=6 repeat units, glc beta-1,4 man) + 5 H2O => 2 D-Glucose + 4 D-Mannose  (cytosol)
   Genes: ZS_bin_9_GM001104
   MetaNetX MNXR100183

4. Mannase (MANA3)
   H2O + Mannotetraose => D-Mannose + Mannotriose (beta-1,4)  (cytosol)
   Genes: ZS_bin_9_GM001104
   MetaNetX MNXR101388

5. Mannase (MANA2)
   H2O + Mannotriose (beta-1,4) => D-Mannose + Mannobiose (beta-1,4)  (cytosol)
   Genes: ZS_bin_9_GM001104
   MetaNetX MNXR101387

6. Mannase (MANA1)
   H2O + Mannobiose (beta-1,4) => 2 D-Mannose  (cytosol)
   Genes: ZS_bin_9_GM001104
   MetaNetX MNXR101386